Glyoxylate and dicarboxylate metabolism in an organism or community that the file does not name
Subsystem of Thioalkalivibrio_SEED_model (Leosair/MetNet), a genome-scale metabolic model of an organism or community that the file does not name. It holds 15 reactions and 20 genes.
The model file names no subsystems; reactions are grouped by the subsystem or pathway that their identifiers have in BiGG, VMH, KEGG or MetaCyc, so a group may be only a fragment of its pathway.

1. Glycerate NAD plus oxidoreductase (rxn01280_c0), EC 1.1.1.60
   NAD + Glycerate <-> NADH + H+ + Tartronate semialdehyde  (cytosol_0)
   Genes: (fig.6666666.1085954.peg.401 or fig.6666666.1085954.peg.2778) or (fig.6666666.1085954.peg.401 or fig.6666666.1085954.peg.2778)

2. hydroxypyruvate aldose ketose isomerase (rxn01015_c0), EC 5.3.1.22
   Hydroxypyruvate <-> Tartronate semialdehyde  (cytosol_0)
   Genes: fig.6666666.1085954.peg.3271 or fig.6666666.1085954.peg.1153

3. Glycerate NADP plus oxidoreductase (rxn01281_c0), EC 1.1.1.60
   NADP + Glycerate <-> NADPH + H+ + Tartronate semialdehyde  (cytosol_0)
   Genes: (fig.6666666.1085954.peg.2778 or fig.6666666.1085954.peg.401) or (fig.6666666.1085954.peg.401 or fig.6666666.1085954.peg.2778)

4. isocitrate glyoxylate lyase succinate forming (rxn00336_c0), EC 4.1.3.1
   Isocitrate <-> Succinate + Glyoxalate  (cytosol_0)
   Genes: fig.6666666.1085954.peg.87 or fig.6666666.1085954.peg.3250

5. Glycolate:NADP+ oxidoreductase (rxn00324_c0), EC 1.1.1.26, 1.1.1.79
   NADP + Glycolate <-> NADPH + Glyoxalate + H+  (cytosol_0)
   Genes: fig.6666666.1085954.peg.842 and unknown gene

6. Glycolate:NAD+ oxidoreductase (rxn00512_c0), EC 1.1.1.26, 1.1.1.29, 1.1.99.14
   NAD + Glycolate <-> NADH + Glyoxalate + H+  (cytosol_0)
   Genes: fig.6666666.1085954.peg.842 and unknown gene

7. 4 hydroxy 2 oxoglutarate glyoxylate lyase pyruvate forming (rxn00328_c0), EC 4.1.3.16, 4.1.3.42
   4-Hydroxy-2-oxoglutarate <-> Pyruvate + Glyoxalate  (cytosol_0)
   Genes: (fig.6666666.1085954.peg.3028 and fig.6666666.1085954.peg.3028) or fig.6666666.1085954.peg.3028

8. rxn03440 (rxn03440_c0), EC 4.2.1.148
   L-erythro-3-Methylmalyl-CoA <-> H2O + Mesaconyl-CoA  (cytosol_0)
   Genes: fig.6666666.1085954.peg.969 or fig.6666666.1085954.peg.2714 or fig.6666666.1085954.peg.2816 or fig.6666666.1085954.peg.248 or fig.6666666.1085954.peg.459

9. 3 Hydroxybutanoyl CoA NADP plus oxidoreductase (rxn01453_c0), EC 1.1.1.36
   NADP + (R)-3-Hydroxybutanoyl-CoA <-> NADPH + H+ + Acetoacetyl-CoA  (cytosol_0)
   Genes: fig.6666666.1085954.peg.2267 or fig.6666666.1085954.peg.2267

10. Oxalate:CoA ligase (AMP-forming) (rxn01135_c0), EC 6.2.1.8
   ATP + CoA + Oxalate <-> PPi + AMP + Oxalyl-CoA  (cytosol_0)
   Genes: fig.6666666.1085954.peg.2078

11. glycine synthase (rxn00908_c0), EC 1.4.4.2, 1.8.1.4, 2.1.2.10
   NAD + Glycine + Tetrahydrofolate <-> NADH + CO2 + NH3 + 5-10-Methylenetetrahydrofolate  (cytosol_0)
   Genes: fig.6666666.1085954.peg.1759

12. Glycolate oxygen 2 oxidoreductase (rxn00333_c0), EC 1.1.3.15
   O2 + Glycolate -> H2O2 + Glyoxalate  (cytosol_0)
   Genes: fig.6666666.1085954.peg.704 and unknown gene

13. L-Glutamate:ferredoxin oxidoreductase (transaminating) (rxn12822_c0), EC 1.4.7.1
   2 L-Glutamate + 2 Oxidizedferredoxin <-> 2-Oxoglutarate + L-Glutamine + 2 H+ + 2 Reducedferredoxin  (cytosol_0)
   Genes: fig.6666666.1085954.peg.15

14. N-Formyl-L-methionylaminoacyl-tRNA amidohydrolase (rxn06631_c0), EC 3.5.1.27
   H2O + N-Formyl-L-methionylaminoacyl-tRNA <-> Formate + H+ + L-Methionylaminoacyl-tRNA  (cytosol_0)
   Genes: fig.6666666.1085954.peg.1744

15. hydroxypyruvate carboxy lyase glycolaldehyde forming (rxn01014_c0), EC 4.1.1.40
   H+ + Hydroxypyruvate <-> CO2 + Glycolaldehyde  (cytosol_0)
   Genes: fig.6666666.1085954.peg.3527